One subsystem of EMBL GEMs Streptomyces rubidus CGMCC 4 2026, a genome-scale metabolic model of Streptomyces rubidus CGMCC 4 2026: 20 reactions and 18 genes.
The model file names no subsystems; reactions are grouped by the subsystem or pathway that their identifiers have in BiGG, VMH, KEGG or MetaCyc, so a group may be only a fragment of its pathway.

- H2O + (S)-3-Hydroxyisobutyryl-CoA → Coenzyme A + H+ + 3-Hydroxy-2-methylpropanoate in the cytosol. 3-hydroxyisobutyryl-CoA hydrolase (EC 3.1.2.4), no gene assigned.
- Nicotinamide adenine dinucleotide + 3-Hydroxy-2-methylpropanoate → H+ + Nicotinamide adenine dinucleotide - reduced + (S)-Methylmalonate semialdehyde in the cytosol. 3-hydroxyisobutyrate dehydrogenase (EC 1.1.1.35), no gene assigned.
- H+ + 2 Pyruvate → (S)-2-Acetolactate + CO2 in the cytosol. Acetolactate synthase (EC 2.2.1.6), encoded by (WP_069465746.1 and WP_069465747.1) or (WP_069465746.1 and WP_079176143.1).
- (R)-2,3-Dihydroxy-3-methylbutanoate + Nicotinamide adenine dinucleotide phosphate ⇌ (S)-2-Acetolactate + H+ + Nicotinamide adenine dinucleotide phosphate - reduced in the cytosol. Ketol-acid reductoisomerase (2,3-dihydroxy-3-methylbutanoate) (EC 1.1.1.86), encoded by WP_069465745.1.
- O2 + 2 Isobutyryl-CoA → 2 H2O + 2 2-Methylprop-2-enoyl-CoA in the cytosol. Acyl CoA dehydrogenase  isobutyryl CoA (EC 1.3.99.2), encoded by WP_069463503.1 or WP_069463685.1.
- (R)-2,3-Dihydroxy-3-methylbutanoate → 3-Methyl-2-oxobutanoate + H2O in the cytosol. Dihydroxy-acid dehydratase (2,3-dihydroxy-3-methylbutanoate) (EC 4.2.1.9), encoded by WP_069465086.1.
- 3-Methyl-2-oxobutanoate + Acetyl-CoA + H2O → 3-Carboxy-3-hydroxy-4-methylpentanoate + Coenzyme A + H+ in the cytosol. 2-isopropylmalate synthase (EC 2.3.3.13), encoded by WP_069466910.1 or WP_075017916.1.
- 2-Isopropylmaleate + H2O ⇌ 3-Carboxy-3-hydroxy-4-methylpentanoate in the cytosol. 2-isopropylmalate hydratase (EC 4.2.1.33), encoded by WP_069464209.1 and WP_069464210.1.
- H2O + Nicotinamide adenine dinucleotide + L-Valine ⇌ 3-Methyl-2-oxobutanoate + H+ + Nicotinamide adenine dinucleotide - reduced + Ammonium in the cytosol. Valine dehydrogenase (EC 1.4.1.23, 1.4.1.9), encoded by WP_069463761.1.
- 2-Oxoglutarate + L-Valine ⇌ 3-Methyl-2-oxobutanoate + L-Glutamate in the cytosol. Valine transaminase (EC 2.6.1.6), encoded by WP_069467088.1 or WP_069467442.1 or WP_075017532.1.
- 2-Oxoglutarate + L-Isoleucine ⇌ (S)-3-Methyl-2-oxopentanoate + L-Glutamate in the cytosol. Isoleucine transaminase (EC 2.6.1.42), encoded by WP_069467088.1 or WP_069467442.1 or WP_075017532.1.
- 2-Oxoglutarate + L-Leucine ⇌ 4-Methyl-2-oxopentanoate + L-Glutamate in the cytosol. Leucine transaminase (EC 2.6.1.67), encoded by WP_069467088.1 or WP_069467442.1 or WP_075017532.1.
- H2O + L-Leucine + Nicotinamide adenine dinucleotide ⇌ 4-Methyl-2-oxopentanoate + H+ + Nicotinamide adenine dinucleotide - reduced + Ammonium in the cytosol. L leucine dehydrogenase (EC 1.4.1.9), encoded by WP_069463761.1.
- 3-Carboxy-2-hydroxy-4-methylpentanoate + Nicotinamide adenine dinucleotide → 3-Carboxy-4-methyl-2-oxopentanoate + H+ + Nicotinamide adenine dinucleotide - reduced in the cytosol. 3-isopropylmalate dehydrogenase (EC 1.1.1.85), encoded by WP_069467443.1.
- 3-Carboxy-4-methyl-2-oxopentanoate + H+ → 4-Methyl-2-oxopentanoate + CO2 in the cytosol. 2-Oxo-4-methyl-3-carboxypentanoate decarboxylation (EC 1.1.1.85), spontaneous (no gene).
- 3-Carboxy-2-hydroxy-4-methylpentanoate ⇌ 2-Isopropylmaleate + H2O in the cytosol. 3-isopropylmalate dehydratase (EC 4.2.1.33), encoded by WP_069464209.1 and WP_069464210.1.
- L-Threonine → 2-Oxobutanoate + Ammonium in the cytosol. L-threonine deaminase (EC 4.3.1.19), encoded by WP_069466501.1 or WP_075017330.1.
- 2-Oxobutanoate + H+ + Pyruvate → (S)-2-Aceto-2-hydroxybutanoate + CO2 in the cytosol. 2-aceto-2-hydroxybutanoate synthase (EC 2.2.1.6), no gene assigned.
- (S)-2-Aceto-2-hydroxybutanoate + H+ + Nicotinamide adenine dinucleotide phosphate - reduced ⇌ (R)-2,3-Dihydroxy-3-methylpentanoate + Nicotinamide adenine dinucleotide phosphate in the cytosol. Ketol-acid reductoisomerase (2-Acetolactate) (EC 1.1.1.86), encoded by WP_069465745.1.
- (R)-2,3-Dihydroxy-3-methylpentanoate → (S)-3-Methyl-2-oxopentanoate + H2O in the cytosol. Dihydroxy-acid dehydratase (2,3-dihydroxy-3-methylpentanoate) (EC 4.2.1.9), encoded by WP_069465086.1.

Genes: WP_069465746.1, WP_069465747.1, WP_079176143.1, WP_069463503.1, WP_069463685.1, WP_069465086.1, WP_069467088.1, WP_069467442.1, WP_075017532.1, WP_069467443.1, WP_069464209.1, WP_069464210.1, WP_069466910.1, WP_075017916.1, WP_069465745.1, WP_069463761.1, WP_069466501.1, WP_075017330.1

Subsystem: Valine, leucine, and isoleucine metabolism